AGORA2 Bifidobacterium longum longum CCUG 52486: Tryptophan metabolism
Organism: Bifidobacterium longum longum CCUG 52486
9 reactions and 11 genes.

- chorismate + L-glutamine -> anthranilate + L-glutamate + H+ + Pyruvate in the cytosol. anthranilate synthase (EC 4.1.3.27), encoded by 537937.5.1562_1.peg or 537937.5.582_2.peg.
- anthranilate + 5-Phospho-alpha-D-ribose 1-diphosphate -> Diphosphate + N-(5-Phospho-D-ribosyl)anthranilate in the cytosol. anthranilate phosphoribosyltransferase (EC 2.4.2.18), encoded by 537937.5.1460_5.peg.
- N-(5-Phospho-D-ribosyl)anthranilate <-> 1-(2-Carboxyphenylamino)-1-deoxy-D-ribulose 5-phosphate in the cytosol. phosphoribosylanthranilate isomerase (EC 5.3.1.24), encoded by 537937.5.1343_7.peg.
- 1-(2-Carboxyphenylamino)-1-deoxy-D-ribulose 5-phosphate + H+ -> C-(3-Indolyl)-glycerol 3-phosphate + CO2 + H2O in the cytosol. indole-3-glycerol-phosphate synthase (EC 4.1.1.48), encoded by 537937.5.882_9_11.peg.
- C-(3-Indolyl)-glycerol 3-phosphate + L-serine -> Glyceraldehyde 3-phosphate + H2O + L-tryptophan in the cytosol. tryptophan synthase (indoleglycerol phosphate) (EC 4.2.1.20), encoded by 537937.5.882_9_11.peg or 537937.5.883_10.peg.
- 2-Oxoglutarate + L-tryptophan <-> L-glutamate + Indolepyruvate in the cytosol. tryptophan transaminase (EC 2.6.1.27), encoded by 537937.5.peg.1339.
- C-(3-Indolyl)-glycerol 3-phosphate -> Glyceraldehyde 3-phosphate + Indole in the cytosol. tryptophan synthase (indoleglycerol phosphate) (EC 4.1.2.8, 4.2.1.20), encoded by 537937.5.peg.882 and 537937.5.peg.883.
- Indole + L-serine -> H2O + L-tryptophan in the cytosol. tryptophan synthase (indole) (EC 4.2.1.122, 4.2.1.20), encoded by 537937.5.peg.882 and 537937.5.peg.883.
- chorismate + Ammonium -> anthranilate + H2O + H+ + Pyruvate in the cytosol. anthranilate synthase 2 (EC 4.1.3.27), encoded by 537937.5.peg.1562 and 537937.5.peg.582.